Cardiolipin Biosynthesis CL(a-13:0/18:2(9Z,11Z)/a-15:0/a-21:0) (SMP0043362, PW044266)

Organism: Homo sapiens
Category: Disease

Description
Cardiolipin (CL) is an important component of the inner mitochondrial membrane where it constitutes about 20% of the total lipid composition. It is essential for the optimal function of numerous enzymes that are involved in mitochondrial energy metabolism. (Wikipedia) Cardiolipin biosynthesis occurs mainly in the mitochondria, but there also exists an alternative synthesis route for CDP-diacylglycerol that takes place in the endoplasmic reticulum. This second route may supplement this pathway. All membrane-localized enzymes are coloured dark green in the image. First, dihydroxyacetone phosphate (or glycerone phosphate) from glycolysis is used by the cytosolic enzyme glycerol-3-phosphate dehydrogenase [NAD(+)] to synthesize sn-glycerol 3-phosphate. Second, the mitochondrial outer membrane enzyme glycerol-3-phosphate acyltransferase esterifies an acyl-group to the sn-1 position of sn-glycerol 3-phosphate to form 1-acyl-sn-glycerol 3-phosphate (lysophosphatidic acid or LPA). Third, the enzyme 1-acyl-sn-glycerol-3-phosphate acyltransferase converts LPA into phosphatidic acid (PA or 1,2-diacyl-sn-glycerol 3-phosphate) by esterifying an acyl-group to the sn-2 position of the glycerol backbone. PA is then transferred to the inner mitochondrial membrane to continue cardiolipin synthesis. Fourth, magnesium-dependent phosphatidate cytidylyltransferase catalyzes the conversion of PA into CDP-diacylglycerol. Fifth, CDP-diacylglycerol--glycerol-3-phosphate 3-phosphatidyltransferase synthesizes phosphatidylglycerophosphate (PGP). Sixth, phosphatidylglycerophosphatase and protein-tyrosine phosphatase dephosphorylates PGP to form phosphatidylglycerol (PG). Last, cardiolipin synthase catalyzes the synthesis of cardiolipin by transferring a phosphatidyl group from a second CDP-diacylglycerol to PG. It requires a divalent metal cation cofactor. Newly synthesized cardiolipins undergo remodeling, a process carried out by the enzyme tafazzin. A mutated tafazzin gene disrupts this post-synthetic remodeling and causes Barth syndrome (BTHS), an X-linked human disease (PMID: 16973164). BTHS patients seem to lack acyl specificity and consequently, many potential cardiolipin species can exist (PMID: 16226238).

Proteins
Phosphatidate cytidylyltransferase 2 (CDS2, O95674); Cardiolipin synthase (CRLS1, Q9UJA2); CDP-diacylglycerol--glycerol-3-phosphate 3-phosphatidyltransferase, mitochondrial (PGS1, Q32NB8); Glycerol-3-phosphate acyltransferase 1, mitochondrial (GPAM, Q9HCL2); Glycerol-3-phosphate dehydrogenase [NAD(+)], cytoplasmic (GPD1, P21695); Phosphatidylglycerophosphatase and protein-tyrosine phosphatase 1 (PTPMT1, Q8WUK0); 1-acyl-sn-glycerol-3-phosphate acyltransferase epsilon (AGPAT5, Q9NUQ2)

Metabolites
(9Z,11Z)-Octadecadienoyl-CoA; Anteisotridecanoyl-CoA; CDP-DG(a-13:0/18:2(9Z,11Z)); CDP-DG(a-15:0/a-21:0); CL(a-13:0/18:2(9Z,11Z)/a-15:0/a-21:0); Coenzyme A; Cytidine monophosphate; Cytidine triphosphate; Dihydroxyacetone phosphate; Glycerol 3-phosphate; Hydrogen Ion; LPA(a-13:0/0:0); NAD; NADH; PA(a-13:0/18:2(9Z,11Z)); PG(a-13:0/18:2(9Z,11Z)); PGP(a-13:0/18:2(9Z,11Z)); Phosphate; Pyrophosphate; Water

Reactions and transport
1. NADH + Dihydroxyacetone phosphate + Hydrogen Ion => NAD + Glycerol 3-phosphate; catalysed by Glycerol-3-phosphate dehydrogenase [NAD(+)], cytoplasmic (GPD1)
2. Anteisotridecanoyl-CoA + Glycerol 3-phosphate => Coenzyme A + LPA(a-13:0/0:0); catalysed by Glycerol-3-phosphate acyltransferase 1, mitochondrial (GPAM)
3. LPA(a-13:0/0:0) + (9Z,11Z)-Octadecadienoyl-CoA => Coenzyme A + PA(a-13:0/18:2(9Z,11Z)); catalysed by 1-acyl-sn-glycerol-3-phosphate acyltransferase epsilon (AGPAT5)
4. Cytidine triphosphate + PA(a-13:0/18:2(9Z,11Z)) => CDP-DG(a-13:0/18:2(9Z,11Z)) + Pyrophosphate; catalysed by Phosphatidate cytidylyltransferase 2 (CDS2); EC 2.7.7.41
5. CDP-DG(a-13:0/18:2(9Z,11Z)) + Glycerol 3-phosphate => Cytidine monophosphate + PGP(a-13:0/18:2(9Z,11Z)); catalysed by CDP-diacylglycerol--glycerol-3-phosphate 3-phosphatidyltransferase, mitochondrial (PGS1); EC 2.7.8.5
6. Water + PGP(a-13:0/18:2(9Z,11Z)) => PG(a-13:0/18:2(9Z,11Z)) + Phosphate; catalysed by Phosphatidylglycerophosphatase and protein-tyrosine phosphatase 1 (PTPMT1)
7. PG(a-13:0/18:2(9Z,11Z)) + CDP-DG(a-15:0/a-21:0) => Cytidine monophosphate + CL(a-13:0/18:2(9Z,11Z)/a-15:0/a-21:0); catalysed by Cardiolipin synthase (CRLS1)

Linked pathways
Glycolysis via Dihydroxyacetone phosphate

References
PMID 16678169, PMID 21173190, PMID 22409430, PMID 18238778, PMID 16460752, PMID 24549054, PMID 7772607, PMID 14702039, PMID 17974005